Pathway: Pentose and glucuronate interconversions - Streptomyces sp. CLI2509
KEGG pathway stcl00040
Organism: Streptomyces sp. CLI2509 (Prokaryotes > Bacteria > Actinomycetota > Streptomyces)
Genes are placed on KEGG's reference pathway by orthology. The organism may not use every step.
Only part of this genome's gene assignments is listed here.
Class: Metabolism > Carbohydrate metabolism

Reactions
* D-Glucose 1-phosphate => UDP-glucose. UTP + D-Glucose 1-phosphate <=> Diphosphate + UDP-glucose (R00289, EC 2.7.7.9). Catalysed by UTP--glucose-1-phosphate uridylyltransferase: CAC01_18095.
